One subsystem of 2016_01_18_meoh_models (marichards/methanococcus), a genome-scale metabolic model of an organism or community that the file does not name: 8 reactions and 9 genes.

- 2 H+ + Siroheme <-> Sirohydrochlorin + Fe2+ in the cytosol. S-Adenosyl-L-methionine:uroporphyrin-III C-methyltransferase (EC 4.99.1.4), encoded by mmp0089.
- NAD + Precorrin 2 <-> H+ + NADH + Sirohydrochlorin in the cytosol. S-Adenosyl-L-methionine:uroporphyrin-III C-methyltransferase (EC 1.3.1.76, 2.1.1.107), encoded by mmp0966 or mmp0089.
- 2 5-Aminolevulinate -> H+ + 2 H2O + Porphobilinogen in the cytosol. 5-Aminolevulinate hydro-lyase(adding 5-aminolevulinate and (EC 4.2.1.24), encoded by mmp1258.
- H2O + 4 Porphobilinogen -> 4 NH3 + Hydroxymethylbilane in the cytosol. Porphobilinogen ammonia-lyase (polymerizing) (EC 2.5.1.61, 4.3.1.8), encoded by mmp0872.
- Hydroxymethylbilane <-> H2O + UroporphyrinogenIII in the cytosol. Hydroxymethylbilane hydro-lyase(cyclizing) (EC 4.2.1.75), encoded by mmp0394.
- 4 H+ + UroporphyrinogenIII -> 4 CO2 + CoproporphyrinogenIII in the cytosol. Uroporphyrinogen-III carboxy-lyase (EC 4.1.1.37), encoded by mmp0830 and mmp1150.
- 5-Aminolevulinate <-> L-Glutamate1-semialdehyde in the cytosol. (S)-4-Amino-5-oxopentanoate 4,5-aminomutase (EC 5.4.3.8), encoded by mmp0224.
- H+ + NADPH + L-Glutamyl-tRNA-Glu <-> NADP + L-Glutamate1-semialdehyde + tRNA-Glu in the cytosol. L-glutamate-semialdehyde: NADP+ (EC 1.2.1.70), encoded by mmp0088.

Genes: mmp0089, mmp1258, mmp0966, mmp0224, mmp0872, mmp0088, mmp0394, mmp0830, mmp1150

Subsystem: Heme and Siroheme Biosynthesis